filtered-Reactions.tbl (DriesClose/Validation-PaRMMoSaHN): L-lysine degradation I
Organism: an organism or community that the file does not name
3 reactions and 1 gene.

1. putrescine:2-oxoglutarate aminotransferase, EC 2.6.1.82
   2-Oxoglutarate + Putrescine -> L-Glutamate + 4-Aminobutanal  (cytosol)
   Genes: KDHFCO_09125

2. 5-Aminopentanoate:2-oxoglutarate aminotransferase, EC 2.6.1.48
   2-Oxoglutarate + 5-Aminopentanoate <-> L-Glutamate + 5-Oxopentanoate  (cytosol)
   Genes: KDHFCO_09125

3. rxn05118, EC 2.6.1.82
   4-Aminobutanal <-> H2O + 1-Pyrroline  (cytosol)
   Genes: KDHFCO_09125